BiGGr 562_30350: Alternate Carbon Metabolism (part 2 of 2)
Organism: Escherichia coli (genome 562.30350)
233 reactions and 194 genes.
The model file names no subsystems; reactions are grouped by the subsystem or pathway that their identifiers have in BiGG, VMH, KEGG or MetaCyc, so a group may be only a fragment of its pathway.

reaction | equation | compartment | EC | gene rule | PMID
HKNTDH_1: 2-hydroxy-6-ketononotrienedioate hydrolase | H2O + 2-hydroxy-6-oxonona-2,4,7-trienedioate => fumarate(2-) + hydron + 2-oxopent-4-enoate | cytosol | 3.7.1.14 | FIEJCOKB_03622 | -
OP4ENH: 2-oxopent-4-enoate hydratase | H2O + 2-oxopent-4-enoate => (S)-4-hydroxy-2-oxopentanoate | cytosol | 4.2.1.80 | FIEJCOKB_03621 | -
HOPNTAL: 4-hydroxy-2-oxopentanoate aldolase | (S)-4-hydroxy-2-oxopentanoate => acetaldehyde + pyruvate | cytosol | 4.1.2, 4.1.2.n4, 4.1.3.39 | FIEJCOKB_03619 | -
HKNDDH: 2-hydroxy-6-ketonona-2,4-dienedioic acid hydrolase | H2O + 2-hydroxy-6-oxonona-2,4-dienedioate => hydron + 2-oxopent-4-enoate + succinate(2-) | cytosol | 3.7.1.14 | FIEJCOKB_03622 | -
GUI2: glucuronate isomerase (D-galacturonate) | aldehydo-D-galacturonate <=> D-tagaturonate | cytosol | 5.3.1.12 | FIEJCOKB_00616 | -
TRE6PH: trehalose-6-phosphate hydrolase | H2O + alpha,alpha-trehalose 6-phosphate(2-) => D-glucopyranose 6-phosphate(2-) + D-glucopyranose | cytosol | 3.2.1.122, 3.2.1.93 | FIEJCOKB_04207 | -
FRULYSDG: Fructoselysine phosphate deglycase | fructoselysine 6-phosphate(1-) + H2O <=> D-glucopyranose 6-phosphate(2-) + L-lysinium(1+) | cytosol | - | GAP | -
TRE6PP: trehalose-phosphatase | H2O + alpha,alpha-trehalose 6-phosphate(2-) => phosphate + alpha,alpha-trehalose | cytosol | 3.1.3.12 | FIEJCOKB_01998 | -
TREH: alpha,alpha-trehalase | H2O + alpha,alpha-trehalose => 2 D-glucopyranose | cytosol | 3.2.1.28 | FIEJCOKB_00193 | -
__Ecoli_panGEMs__MLTP3: Maltodextrin phosphorylase (maltoheptaose) | Maltoheptaose + phosphate <=> Maltohexaose + D-glucopyranose 1-phosphate(2-) | cytosol | - | FIEJCOKB_00304 | -
__Ecoli_panGEMs__MLTP2: Maltodextrin phosphorylase (maltohexaose) | Maltohexaose + phosphate <=> Maltopentaose + D-glucopyranose 1-phosphate(2-) | cytosol | - | FIEJCOKB_00304 | -
__Ecoli_panGEMs__MLTG3: Maltodextrin glucosidase (maltopentaose) | Maltopentaose + H2O => Maltotetraose + D-glucopyranose | cytosol | - | FIEJCOKB_03579 | -
__Ecoli_panGEMs__MLTG2: Maltodextrin glucosidase (maltotetraose) | Maltotetraose + H2O => Maltotriose + D-glucopyranose | cytosol | - | FIEJCOKB_03579 | -
__Ecoli_panGEMs__MLTG1: Maltodextrin glucosidase (maltotriose) | Maltotriose + H2O => D-glucopyranose + maltose | cytosol | - | FIEJCOKB_03579 | -
__Ecoli_panGEMs__AMALT3: Amylomaltase (maltopentaose) | Maltopentaose + maltose => Maltohexaose + D-glucopyranose | cytosol | - | FIEJCOKB_00305 | -
__Ecoli_panGEMs__MLTG4: Maltodextrin glucosidase (maltohexaose) | Maltohexaose + H2O => Maltopentaose + D-glucopyranose | cytosol | - | FIEJCOKB_03579 | -
__Ecoli_panGEMs__MLTP1: Maltodextrin phosphorylase (maltopentaose) | Maltopentaose + phosphate <=> Maltotetraose + D-glucopyranose 1-phosphate(2-) | cytosol | - | FIEJCOKB_00304 | -
__Ecoli_panGEMs__AMALT2: Amylomaltase (maltotetraose) | Maltotetraose + maltose => Maltopentaose + D-glucopyranose | cytosol | - | FIEJCOKB_00305 | -
__Ecoli_panGEMs__AMALT4: Amylomaltase (maltohexaose) | Maltohexaose + maltose => Maltoheptaose + D-glucopyranose | cytosol | - | FIEJCOKB_00305 | -
__Ecoli_panGEMs__MLTG5: Maltodextrin glucosidase (maltoheptaose) | Maltoheptaose + H2O => Maltohexaose + D-glucopyranose | cytosol | - | FIEJCOKB_03579 | -
__Ecoli_panGEMs__AMALT1: Amylomaltase (maltotriose) | Maltotriose + maltose => Maltotetraose + D-glucopyranose | cytosol | - | FIEJCOKB_00305 | -
UDPG4E: UDPglucose 4-epimerase | UDP-alpha-D-glucose(2-) <=> UDP-alpha-D-galactose(2-) | cytosol | 5.1.3.2 | FIEJCOKB_03241 | -
HEX4: hexokinase (D-mannose:ATP) | ATP(4-) + D-mannopyranose => ADP(3-) + hydron + alpha-D-mannose 6-phosphate(2-) | cytosol | 2.7.1.1, 2.7.1.7 | - | -
PMANM: phosphomannomutase | alpha-D-mannose 1-phosphate(2-) <=> alpha-D-mannose 6-phosphate(2-) | cytosol | 5.4.2.8 | FIEJCOKB_01739 | -
MN6PP: mannose 6-phosphate phosphatase | H2O + alpha-D-mannose 6-phosphate(2-) => D-mannopyranose + phosphate | cytosol | - | FIEJCOKB_03179 or FIEJCOKB_02161 or FIEJCOKB_00006 or FIEJCOKB_04685 | -
RBK_L1: L-ribulokinase (L-ribulose) | ATP(4-) + L-ribulose => ADP(3-) + hydron + L-ribulose 5-phosphate(2-) | cytosol | 2.7.1.16 | FIEJCOKB_03928 | -
DDGLK: 2-dehydro-3-deoxygluconokinase | 2-dehydro-3-deoxy-D-gluconate + ATP(4-) => 2-dehydro-3-deoxy-6-phosphonato-D-gluconate(3-) + ADP(3-) + hydron | cytosol | 2.7.1.178, 2.7.1.45 | FIEJCOKB_00186 | -
T6PK: Phosphofructokinase | ATP(4-) + D-tagatopyranose 1-phosphate(2-) => ADP(3-) + hydron + D-tagatofuranose 1,6-bisphosphate(4-) | cytosol | - | FIEJCOKB_04578 | -
FRUK: fructose-1-phosphate kinase | ATP(4-) + beta-D-fructofuranose 1-phosphate(2-) => ADP(3-) + beta-D-fructofuranose 1,6-bisphosphate(4-) + hydron | cytosol | 2.7.1.56 | FIEJCOKB_01626 | -
FCLK: L-fuculokinase | ATP(4-) + L-fuculose => ADP(3-) + L-fuculose 1-phosphate(2-) + hydron | cytosol | 2.7.1.51 | FIEJCOKB_01044 | -
AMANK: N-acetyl-D-mannosamine kinase | N-acetyl-D-mannosamine + ATP(4-) => N-acetyl-D-mannopyranosamine 6-phosphate(2-) + ADP(3-) + hydron | cytosol | 2.7.1.60 | FIEJCOKB_00500 | -
AMANAPEr: N-acetylmannosamine 6-phosphate epimerase | N-acetyl-D-mannopyranosamine 6-phosphate(2-) <=> N-acetyl-D-glucosamine 6-phosphate(2-) | cytosol | 5.1.3.9 | FIEJCOKB_00499 | -
AGDC: N-acetylglucosamine-6-phosphate deacetylase | N-acetyl-D-glucosamine 6-phosphate(2-) + H2O => acetate + alpha-D-glucosamine 6-phosphate(1-) | cytosol | 3.5.1.25 | FIEJCOKB_03329 | -
G6PDA: glucosamine-6-phosphate deaminase | alpha-D-glucosamine 6-phosphate(1-) + H2O => beta-D-fructofuranose 6-phosphate(2-) + ammonium | cytosol | 3.5.99.6 | FIEJCOKB_03328 | -
DDGALK: 2-dehydro-3-deoxygalactonokinase | 2-dehydro-3-deoxy-D-galactonate + ATP(4-) => 6-phosphonato-2-dehydro-3-deoxy-D-galactate(3-) + ADP(3-) + hydron | cytosol | 2.7.1.178, 2.7.1.58 | FIEJCOKB_04662 | -
R1PK: ribose 1-phosphokinase | ATP(4-) + alpha-D-ribose 1-phosphate(2-) => ADP(3-) + hydron + alpha-D-ribose 1,5-bisphosphate(4-) | cytosol | - | - | -
R15BPK: ribose-1,5-bisphosphokinase | ATP(4-) + alpha-D-ribose 1,5-bisphosphate(4-) => ADP(3-) + 5-O-phosphonato-alpha-D-ribofuranosyl diphosphate(5-) | cytosol | 2.7.4.23 | FIEJCOKB_04367 | -
ALLK: Allose kinase | aldehydo-D-allose + ATP(4-) => ADP(3-) + D-allose 6-phosphate(2-) + hydron | cytosol | 2.7.1.55 | FIEJCOKB_04377 | -
ALLPI: Allose 6-phosphate isomerase | D-allose 6-phosphate(2-) <=> D-psicose 6-phosphate(2-) | cytosol | 5.3.1.6 | FIEJCOKB_04371 | -
RMK: rhamnulokinase | ATP(4-) + L-rhamnulose => ADP(3-) + hydron + L-rhamnulose 1-phosphate(2-) | cytosol | 2.7.1.5 | FIEJCOKB_04589 | -
XYLK2: L-xylulokinase | ATP(4-) + L-xylulose => ADP(3-) + hydron + L-xylulose 5-phosphate(2-) | cytosol | 2.7.1.53 | FIEJCOKB_03928 or FIEJCOKB_00128 | -
ARMEPNS: ?-D-ribose 1-methylphosphonate 5-triphosphate synthase | ATP(4-) + methylphosphonate(1-) => adenine + alpha-D-ribose 1-methylphosphonate 5-triphosphate(5-) | cytosol | - | FIEJCOKB_04365 and FIEJCOKB_04361 and FIEJCOKB_04362 and FIEJCOKB_04360 | -
RPNTPH: RPnTP hydrolase | H2O + alpha-D-ribose 1-methylphosphonate 5-triphosphate(5-) => hydron + diphosphate(3-) + alpha-D-ribose 1-methylphosphonate 5-phosphate(3-) | cytosol | - | FIEJCOKB_04366 | -
CPL: carbon-phosphorous lyase | alpha-D-ribose 1-methylphosphonate 5-phosphate(3-) => methane + 5-phosphonato-alpha-D-ribose cyclic-1,2-phosphate(3-) | cytosol | - | FIEJCOKB_04363 | -
PRCPD: 5-phospho-?-D-ribosyl 1,2-cyclic phosphate phosphodiesterase | H2O + 5-phosphonato-alpha-D-ribose cyclic-1,2-phosphate(3-) => hydron + alpha-D-ribose 1,5-bisphosphate(4-) | cytosol | - | FIEJCOKB_04369 | -
FRULYSK: Fructoselysine Kinase | ATP(4-) + fructosyllysine(1+) => ADP(3-) + fructoselysine 6-phosphate(1-) + hydron | cytosol | - | GAP | -
6D6SFK: 6-deoxy-6-sulfofructose kinase | ATP(4-) + 6-deoxy-6-sulfo-D-fructofuranose(1-) => ADP(3-) + hydron + 6-deoxy-6-sulfo-D-fructofuranose 1-phosphate(3-) | cytosol | - | FIEJCOKB_04620 | -
6D6SPA: 6-deoxy-6-sulfofructose-1-phosphate aldolase | 6-deoxy-6-sulfo-D-fructofuranose 1-phosphate(3-) => glycerone phosphate(2-) + 3-sulfolactaldehyde(1-) | cytosol | - | GAP | -
A5PISO: arabinose-5-phosphate isomerase | D-ribulose 5-phosphate(2-) <=> aldehydo-D-arabinose 5-phosphate(2-) | cytosol | 5.3.1.13 | FIEJCOKB_00518 or FIEJCOKB_01139 or FIEJCOKB_00778 | -
RMI: L-rhamnose isomerase | L-rhamnopyranose <=> L-rhamnulose | cytosol | 5.3.1.14 | FIEJCOKB_04590 | -
TARTD: L(+)-tartrate dehydratase | L-tartrate(2-) => H2O + oxaloacetate(2-) | cytosol | 4.2.1.32 | FIEJCOKB_00646 and FIEJCOKB_00647 | -
MNNH: D-mannonate hydrolyase | D-mannonate => 2-dehydro-3-deoxy-D-gluconate + H2O | cytosol | 4.2.1.8 | FIEJCOKB_04070 | -
ALTRH: altronate hydrolase | D-altronate => 2-dehydro-3-deoxy-D-gluconate + H2O | cytosol | 4.2.1.7 | FIEJCOKB_03286 | -
LACZ: b-galactosidase | H2O + lactose => alpha-D-galactose + D-glucopyranose | cytosol | 3.2.1.108, 3.2.1.23 | FIEJCOKB_03627 | -
XYLI1: xylose isomerase | D-xylopyranose <=> D-xylulose | cytosol | 5.3.1.5 | FIEJCOKB_00144 | -
PGLYCP: Phosphoglycolate phosphatase | 2-phosphonatoglycolate(3-) + H2O => glycolate + phosphate | cytosol | 3.1.3.18 | FIEJCOKB_00337 | -
GLYCTO2: Glycolate oxidase | glycolate + ubiquinone-8 => glyoxylate + ubiquinol-8 | cytosol | - | FIEJCOKB_00746 and FIEJCOKB_00747 and FIEJCOKB_00748 | -
GLYCTO3: Glycolate oxidase | glycolate + menaquinone-8 => glyoxylate + menaquinol-8 | cytosol | - | FIEJCOKB_00746 and FIEJCOKB_00747 and FIEJCOKB_00748 | -
GLYCTO4: Glycolate oxidase | 2-demethylmenaquinone-8 + glycolate => 2-demethylmenaquinol-8 + glyoxylate | cytosol | - | FIEJCOKB_00746 and FIEJCOKB_00747 and FIEJCOKB_00748 | -
ADNUC: adenosine hydrolase | adenosine + H2O => adenine + D-ribofuranose | cytosol | 3.2.2.1, 3.2.2.7, 3.2.2.8 | FIEJCOKB_03963 | -
ARAI: L-arabinose isomerase | aldehydo-L-arabinose <=> L-ribulose | cytosol | 5.3.1.4, 5.3.1.5 | FIEJCOKB_03929 | -
DGGH: a-galactosidase (melibiose) | H2O + melibiose => alpha-D-galactose + D-glucopyranose | cytosol | 3.2.1.20, 3.2.1.22 | FIEJCOKB_04342 | -
FCI: L-fucose isomerase | alpha-L-fucose <=> L-fuculose | cytosol | 5.3.1.3 | FIEJCOKB_01045 | -
__Ecoli_panGEMs__ASCBPL: L-ascorbate 6-phosphate lactonase | L-ascorbate-6-phosphate + H2O => 3-dehydro-L-gulonate 6-phosphate + hydron | cytosol | - | FIEJCOKB_04259 | -
MANPGH: 2-O-alpha-mannosyl-6-phosphate-D-glycerate hydrolase | H2O + 2-O-(6-phospho-alpha-D-mannosyl)-D-glycerate => D-glycerate + alpha-D-mannose 6-phosphate(2-) | cytosol | 3.2.1.170 | FIEJCOKB_03270 | -
ACM6PH: N-acetylmuramate 6-phosphate hydrolase | N-acetyl-beta-muramate 6-phosphate + H2O => N-acetyl-D-glucosamine 6-phosphate(2-) + (R)-lactate | cytosol | 4.2.1.126 | FIEJCOKB_01377 | -
CYTDH: Cytidine hydrolase | cytidine + H2O => cytosine + D-ribofuranose | cytosol | 3.2.2.3, 3.2.2.8 | FIEJCOKB_01632 or FIEJCOKB_03352 or FIEJCOKB_03963 | -
TAUDO: Taurine dioxygenase | 2-oxoglutarate(2-) + dioxygen + taurine => ammonioacetaldehyde + CO2 + hydron + sulfite + succinate(2-) | cytosol | 1.14.11.17 | FIEJCOKB_03610 | -
PPM2: phosphopentomutase 2 (deoxyribose) | 2-deoxy-alpha-D-ribose 1-phosphate(2-) <=> 2-deoxy-D-ribofuranose 5-phosphate(2-) | cytosol | 5.4.2.7 | FIEJCOKB_04010 | -
DRPA: deoxyribose-phosphate aldolase | 2-deoxy-D-ribofuranose 5-phosphate(2-) => acetaldehyde + glyceraldehyde 3-phosphate(2-) | cytosol | 4.1.2.4 | FIEJCOKB_04012 | -
ACNML: N-Acetylneuraminate lyase | N-acetyl-beta-neuraminate => N-acetyl-D-mannosamine + pyruvate | cytosol | 4.1.3.3 | FIEJCOKB_00497 | -
GLCRD: glucarate dehydratase | D-glucarate(2-) => 5-dehydro-4-deoxy-D-glucarate(2-) + H2O | cytosol | 4.2.1.40 | FIEJCOKB_01059 or FIEJCOKB_01060 | -
GLCRAL: 5-dehydro-4-deoxyglucarate aldolase | 5-dehydro-4-deoxy-D-glucarate(2-) => 2-hydroxy-3-oxopropanoate + pyruvate | cytosol | 4.1.2.20 | FIEJCOKB_00587 | -
HPYRI: hydroxypyruvate isomerase | 3-hydroxypyruvate <=> 2-hydroxy-3-oxopropanoate | cytosol | 5.3.1.22 | FIEJCOKB_03473 | -
AB6PGH: Arbutin 6-phosphate glucohydrolase | arbutin 6-phosphate(2-) + H2O => D-glucopyranose 6-phosphate(2-) + hydroquinone | cytosol | 3.2.1.86 | FIEJCOKB_00928 or FIEJCOKB_04788 | -
PHYTSpp: Phytase (periplasm) | 6 H2O + myo-inositol hexakisphosphate(12-) => myo-inositol + 6 phosphate | periplasm | - | FIEJCOKB_02920 | -
TREHpp: alpha,alpha-trehalase (periplasm) | H2O + alpha,alpha-trehalose => 2 D-glucopyranose | periplasm | 3.2.1.28 | FIEJCOKB_02683 | -
LYXI: Lyxose isomerase | L-lyxopyranose => L-xylulose | cytosol | 5.3.1.- | FIEJCOKB_04590 | -
GALM2pp: aldose-1-epimerase | beta-D-galactose => alpha-D-galactose | periplasm | 5.1.3.3 | FIEJCOKB_03244 | -
UDPGALPpp: UDPgalactose pyrophosphohydrolase | H2O + UDP-alpha-D-galactose(2-) => alpha-D-galactose 1-phosphate(2-) + 2 hydron + uridine 5'-monophosphate(2-) | periplasm | 3.6.1.45 | FIEJCOKB_03503 | -
GAL1PPpp: D-galactose 1-phosphatase | alpha-D-galactose 1-phosphate(2-) + H2O => alpha-D-galactose + phosphate | periplasm | 3.1.3.94 | FIEJCOKB_02908 | -
UACGAMPpp: UDP-N-acetyl-D-glucosamine pyrophosphohydrolase (periplasm) | H2O + UDP-N-acetyl-alpha-D-glucosamine(2-) => N-acetyl-alpha-D-glucosamine 1-phosphate(2-) + 2 hydron + uridine 5'-monophosphate(2-) | periplasm | 3.6.1.45 | FIEJCOKB_03503 | -
ACGAM1PPpp: N-acetyl-D-glucosamine 1-phosphatase (periplasm) | N-acetyl-alpha-D-glucosamine 1-phosphate(2-) + H2O => N-acetyl-D-glucosamine + phosphate | periplasm | 3.1.3.10 | - | -
UACGALPpp: UDP-N-acetyl-D-galactosamine pyrophosphohydrolase (periplasm) | H2O + UDP-N-acetyl-alpha-D-galactosamine(2-) => N-acetyl-alpha-D-galactosamine 1-phosphate(2-) + 2 hydron + uridine 5'-monophosphate(2-) | periplasm | 3.6.1.45 | FIEJCOKB_03503 | -
ACGAL1PPpp: N-acetyl-D-galactosamine 1-phosphatase (periplasm) | N-acetyl-alpha-D-galactosamine 1-phosphate(2-) + H2O => N-acetyl-alpha-D-galactosamine + phosphate | periplasm | 3.1.3.10 | - | -
UGLCURPpp: UDP-D-glucuronate pyrophosphohydrolase (periplasm) | H2O + UDP-alpha-D-glucuronate(3-) => 1-phosphonato-alpha-D-glucuronate(3-) + 2 hydron + uridine 5'-monophosphate(2-) | periplasm | - | FIEJCOKB_03503 | -
GUR1PPpp: Glucuronate 1-phosphate phosphatase (periplasm) | 1-phosphonato-alpha-D-glucuronate(3-) + H2O => D-glucopyranuronate + phosphate | periplasm | - | - | -
__Ecoli_panGEMs__DAPAL: 2,3-diaminopropionate amonnia lyase | 2,3-diaminopropionate + H2O => 2 ammonium + pyruvate | cytosol | - | FIEJCOKB_00958 | -
LACZpp: b-galactosidase | H2O + lactose => alpha-D-galactose + D-glucopyranose | periplasm | 3.2.1.108, 3.2.1.23 | FIEJCOKB_01660 | -
ARABDI: L-fucose isomerase | D-arabinopyranose <=> D-ribulose | cytosol | 5.3.1.3 | FIEJCOKB_01045 | -
R5PPpp: ribose 5-phosphate phosphatase | H2O + D-ribofuranose 5-phosphate(2-) => phosphate + D-ribofuranose | periplasm | - | FIEJCOKB_04415 or FIEJCOKB_03598 | -
__Ecoli_panGEMs__AAMYL: Alpha-amylase | 1,4-alpha-D-glucan => Maltohexaose | cytosol | - | FIEJCOKB_01911 | -
__Ecoli_panGEMs__AAMYLpp: Alpha-amylase (periplasm) | 1,4-alpha-D-glucan => Maltohexaose | periplasm | - | FIEJCOKB_00138 | -
URIH: Uridine hydrolase | H2O + uridine => D-ribofuranose + uracil | cytosol | 3.2.2.3 | FIEJCOKB_01632 or FIEJCOKB_03352 or FIEJCOKB_03963 | -
GALCTD: galactarate dehydratase | galactarate(2-) => 5-dehydro-4-deoxy-D-glucarate(2-) + H2O | cytosol | 4.2.1.42 | FIEJCOKB_00585 | -
G2PPpp: glycerol 2-phosphate phosphatase (periplasmic) | glycerol 2-phosphate(2-) + H2O => glycerol + phosphate | periplasm | 3.1.3.19 | FIEJCOKB_04415 or FIEJCOKB_03598 | -
UDPGPpp: UDPglucose pyrophosphohydrolase | H2O + UDP-alpha-D-glucose(2-) => D-glucopyranose 1-phosphate(2-) + 2 hydron + uridine 5'-monophosphate(2-) | periplasm | 3.6.1.45, 3.6.1.8, 3.6.1.9 | FIEJCOKB_03503 | -
GALCTND: galactonate dehydratase | D-galactonate => 2-dehydro-3-deoxy-D-galactonate + H2O | cytosol | 4.2.1.140, 4.2.1.6 | FIEJCOKB_00011 | -
2DOXG6PP: 2-deoxyglucose-6-phosphatase | 2-deoxy-D-glucopyranose 6-phosphate(2-) + H2O => 2-deoxy-D-glucopyranose + phosphate | cytosol | 3.1.3.68 | FIEJCOKB_04685 or FIEJCOKB_02161 or FIEJCOKB_01502 or FIEJCOKB_03536 | -
BGLA1: 6-phospho-beta-glucosidase | 6-phosphonato-beta-D-glucosyl-(1->4)-D-glucose(2-) + H2O => D-glucopyranose 6-phosphate(2-) + D-glucopyranose | cytosol | - | FIEJCOKB_02155 or FIEJCOKB_04788 | -
DTARTD: D(-)-tartrate dehydratase | D-tartrate(2-) => H2O + oxaloacetate(2-) | cytosol | 4.2.1.81 | FIEJCOKB_04340 | -
CDGUNPD: cyclic bis(3->5')diguanylate phosphodiesterase | c-di-GMP(2-) + H2O => pGpG(3-) + hydron | cytosol | - | FIEJCOKB_01322 or FIEJCOKB_02356 or FIEJCOKB_00187 or FIEJCOKB_02486 or FIEJCOKB_03649 | -
DXYLTD: D-xylonate dehydratase | D-xylonate <=> 2-dehydro-3-deoxy-D-arabinonate + H2O | cytosol | - | FIEJCOKB_04102 | -
__Ecoli_panGEMs__METGLCUR: 1-O-Methyl-Beta-D-glucuronidase | 1-O-methyl-Beta-D-glucuronate + H2O => D-glucopyranuronate + methanol | cytosol | - | FIEJCOKB_02273 | -
G2PP: glycerol-2-phosphate phosphatase | glycerol 2-phosphate(2-) + H2O => glycerol + phosphate | cytosol | 3.1.3.19 | FIEJCOKB_01288 | -
2HESR: 2-hydroxyethyldisulfide reductase | 2,2'-dithiodiethanol + 2 glutathionate(1-) => glutathione disulfide(2-) + 2 mercaptoethanol | cytosol | - | FIEJCOKB_00729 or FIEJCOKB_01493 | -
PHDA: phenylhydantoinase | D-5-phenylhydantoin + H2O => N-carbamoyl-D-phenylglycine | cytosol | - | FIEJCOKB_00956 | -
DC6PDA: chito-oligosaccharide mono-deacetylase | diacetylchitobiose-6'-phosphate(2-) + H2O => acetate + N'-monoacetylchitobiose-6'-phosphate(1-) | cytosol | - | FIEJCOKB_02156 | -
MC6PH: monoacetylchitobiose-6-phosphate hydrolase | H2O + N'-monoacetylchitobiose-6'-phosphate(1-) => N-acetyl-D-glucosamine 6-phosphate(2-) + 2-ammonio-2-deoxy-D-glucopyranose | cytosol | - | FIEJCOKB_02155 | -
E4PP: erythrose-4-phosphate phosphatase | D-erythrose 4-phosphate(2-) + H2O => D-erythrose + phosphate | cytosol | - | FIEJCOKB_03179 or FIEJCOKB_01502 or FIEJCOKB_01158 or FIEJCOKB_04685 or FIEJCOKB_02161 | -
RU5PP: Ribulose-5-Phosphate Phosphatase | H2O + D-ribulose 5-phosphate(2-) => phosphate + D-ribulose | cytosol | - | FIEJCOKB_01502 | -
HPYRP: 3-phosphohydroxypyruvate phosphatase | 3-phosphonatooxypyruvate(3-) + H2O => 3-hydroxypyruvate + phosphate | cytosol | - | FIEJCOKB_02082 | -
RHMND: L-rhamnonate dehydratase | L-rhamnonate <=> H2O + 2-dehydro-3-deoxy-L-rhamnonate | cytosol | - | FIEJCOKB_01546 | -
F1PP: D-fructose 1-phosphate phosphatase | beta-D-fructofuranose 1-phosphate(2-) + H2O => beta-D-fructofuranose + phosphate | cytosol | - | FIEJCOKB_01158 or FIEJCOKB_01502 or FIEJCOKB_03179 or FIEJCOKB_00006 | -
FRULYSE: fructoselysine 3-epimerase | psicosyllysine(1+) <=> fructosyllysine(1+) | cytosol | - | GAP | -
HPACOAT: hydroxyphenylacetyl-CoA thioesterase | 3,4-dihydroxyphenylacetyl-CoA(4-) + H2O => (3,4-dihydroxyphenyl)acetate + coenzyme A(4-) + hydron | cytosol | - | GAP | -
SQGH: sulfoquinovosidase | H2O + 3-(alpha-D-6-sulfoquinovosyl)-sn-glycerol(1-) => glycerol + 6-sulfo-alpha-D-quinovose(1-) | cytosol | - | GAP | -
SQVOSI: sulfoquinovose isomerase | 6-sulfo-alpha-D-quinovose(1-) => 6-deoxy-6-sulfo-D-fructofuranose(1-) | cytosol | - | GAP | -
__Ecoli_panGEMs__2HPTCOAT: 2-hydroxycyclohepta-1,4,6-triene-1-carboxyl-CoA thioesterase | 2-hydroxycyclohepta-1,4,6-triene-1-carboxyl-CoA + H2O => 2-hydroxycyclohepta-1,4,6-triene-1-carboxylate + coenzyme A(4-) | cytosol | - | GAP | -